Cardiolipin Biosynthesis CL(i-13:0/i-15:0/18:2(9Z,11Z)/i-16:0) (SMP0057872, PW058797)

Organism: Homo sapiens
Category: Disease

Summary
Cardiolipin (CL) is an important component of the inner mitochondrial membrane where it constitutes about 20% of the total lipid composition. It is essential for the optimal function of numerous enzymes that are involved in mitochondrial energy metabolism. (Wikipedia) Cardiolipin biosynthesis occurs mainly in the mitochondria, but there also exists an alternative synthesis route for CDP-diacylglycerol that takes place in the endoplasmic reticulum. This second route may supplement this pathway. All membrane-localized enzymes are coloured dark green in the image. First, dihydroxyacetone phosphate (or glycerone phosphate) from glycolysis is used by the cytosolic enzyme glycerol-3-phosphate dehydrogenase [NAD(+)] to synthesize sn-glycerol 3-phosphate. Second, the mitochondrial outer membrane enzyme glycerol-3-phosphate acyltransferase esterifies an acyl-group to the sn-1 position of sn-glycerol 3-phosphate to form 1-acyl-sn-glycerol 3-phosphate (lysophosphatidic acid or LPA). Third, the enzyme 1-acyl-sn-glycerol-3-phosphate acyltransferase converts LPA into phosphatidic acid (PA or 1,2-diacyl-sn-glycerol 3-phosphate) by esterifying an acyl-group to the sn-2 position of the glycerol backbone. PA is then transferred to the inner mitochondrial membrane to continue cardiolipin synthesis. Fourth, magnesium-dependent phosphatidate cytidylyltransferase catalyzes the conversion of PA into CDP-diacylglycerol. Fifth, CDP-diacylglycerol--glycerol-3-phosphate 3-phosphatidyltransferase synthesizes phosphatidylglycerophosphate (PGP). Sixth, phosphatidylglycerophosphatase and protein-tyrosine phosphatase dephosphorylates PGP to form phosphatidylglycerol (PG). Last, cardiolipin synthase catalyzes the synthesis of cardiolipin by transferring a phosphatidyl group from a second CDP-diacylglycerol to PG. It requires a divalent metal cation cofactor. Newly synthesized cardiolipins undergo remodeling, a process carried out by the enzyme tafazzin. A mutated tafazzin gene disrupts this post-synthetic remodeling and causes Barth syndrome (BTHS), an X-linked human disease (PMID: 16973164). BTHS patients seem to lack acyl specificity and consequently, many potential cardiolipin species can exist (PMID: 16226238).

Reactions
1. NADH + Dihydroxyacetone phosphate + Hydrogen Ion => NAD + Glycerol 3-phosphate; catalysed by Glycerol-3-phosphate dehydrogenase [NAD(+)], cytoplasmic (GPD1)
2. Isotridecanoyl-CoA + Glycerol 3-phosphate => Coenzyme A + LPA(i-13:0/0:0); catalysed by Glycerol-3-phosphate acyltransferase 1, mitochondrial (GPAM)
3. LPA(i-13:0/0:0) + Isopentadecanoyl-CoA => Coenzyme A + PA(i-13:0/i-15:0); catalysed by 1-acyl-sn-glycerol-3-phosphate acyltransferase epsilon (AGPAT5)
4. PA(i-13:0/i-15:0) + Cytidine triphosphate => CDP-DG(i-13:0/i-15:0) + Pyrophosphate; catalysed by Phosphatidate cytidylyltransferase 2 (CDS2); EC 2.7.7.41
5. CDP-DG(i-13:0/i-15:0) + Glycerol 3-phosphate => Cytidine monophosphate + PGP(i-13:0/i-15:0); catalysed by CDP-diacylglycerol--glycerol-3-phosphate 3-phosphatidyltransferase, mitochondrial (PGS1); EC 2.7.8.5
6. Water + PGP(i-13:0/i-15:0) => PG(i-13:0/i-15:0) + Phosphate; catalysed by Phosphatidylglycerophosphatase and protein-tyrosine phosphatase 1 (PTPMT1)
7. PG(i-13:0/i-15:0) + CDP-DG(18:2(9Z,11Z)/i-16:0) => Cytidine monophosphate + CL(i-13:0/i-15:0/18:2(9Z,11Z)/i-16:0); catalysed by Cardiolipin synthase (CRLS1)

Linked pathways
Glycolysis via Dihydroxyacetone phosphate

Proteins
Phosphatidate cytidylyltransferase 2 (CDS2, O95674); Cardiolipin synthase (CRLS1, Q9UJA2); CDP-diacylglycerol--glycerol-3-phosphate 3-phosphatidyltransferase, mitochondrial (PGS1, Q32NB8); Glycerol-3-phosphate acyltransferase 1, mitochondrial (GPAM, Q9HCL2); Glycerol-3-phosphate dehydrogenase [NAD(+)], cytoplasmic (GPD1, P21695); Phosphatidylglycerophosphatase and protein-tyrosine phosphatase 1 (PTPMT1, Q8WUK0); 1-acyl-sn-glycerol-3-phosphate acyltransferase epsilon (AGPAT5, Q9NUQ2)

Metabolites
CDP-DG(18:2(9Z,11Z)/i-16:0); CDP-DG(i-13:0/i-15:0); CL(i-13:0/i-15:0/18:2(9Z,11Z)/i-16:0); Coenzyme A; Cytidine monophosphate; Cytidine triphosphate; Dihydroxyacetone phosphate; Glycerol 3-phosphate; Hydrogen Ion; Isopentadecanoyl-CoA; Isotridecanoyl-CoA; LPA(i-13:0/0:0); NAD; NADH; PA(i-13:0/i-15:0); PG(i-13:0/i-15:0); PGP(i-13:0/i-15:0); Phosphate; Pyrophosphate; Water

References
PMID 16678169, PMID 21173190, PMID 22409430, PMID 18238778, PMID 16460752, PMID 24549054, PMID 7772607, PMID 14702039, PMID 17974005